486.36 (emmamglass/PATHGENN): Glyoxylate and dicarboxylate metabolism
Organism: Neisseria lactamica
8 reactions and 18 genes.
The model file names no subsystems; reactions are grouped by the subsystem or pathway that their identifiers have in BiGG, VMH, KEGG or MetaCyc, so a group may be only a fragment of its pathway.
The model names genes by KEGG entries, such as sul:SYO3AOP1_0029. These are probably homologs, not this organism's own genes.

1. Nad+ Oxidoreductase (rxn33328_c), EC 1.17.1.9, 1.2.1.2
   NAD + Formate => NADH + CO2  (cytosol)
   Genes: sul:SYO3AOP1_0029 or our:CEQ07_08255

2. Aminomethyltransferase (rxn19763_c), EC 1.4.4.2, 1.8.1.4, 2.1.2.10
   NAD + Glycine + Tetrahydrofolate <=> NADH + CO2 + NH3 + 5-10-Methylenetetrahydrofolate  (cytosol)
   Genes: age:AA314_08926 or nla:NLA_6060 or nmd:NMBG2136_0919 or nmj:NM96_01105 or nmq:NMBM04240196_1205 or nla:NLA_11770 or nla:NLA_16600

3. Glycolaldehyde Dehydrogenase (rxn31785_c), EC 1.2.1.21
   H2O + NAD + Glycolaldehyde => NADH + 2 H+ + Glycolate  (cytosol)
   Genes: nmz:NMBNZ0533_0356

4. (S)-2-Hydroxy-Acid Oxidase (rxn34231_c), EC 1.1.3.15
   Glycolate + O2 => Glyoxalate + H2O2  (cytosol)
   Genes: hyo:NNO_0313 or tcm:HL41_07295

5. 2-Keto-4-Hydroxyglutaric Aldolase (rxn18964_c), EC 4.1.3.16, 4.1.3.42
   4-Hydroxy-2-oxoglutarate <=> Pyruvate + Glyoxalate  (cytosol)
   Genes: nmq:NMBM04240196_0812

6. Glycolate dehydrogenase (NAD) (rxn34300_c), EC 1.1.1.26, 1.1.1.29, 1.1.99.14
   NAD + Glycolate <=> NADH + Glyoxalate + H+  (cytosol)
   Genes: nla:NLA_0030

7. Phosphoglycolate Phosphatase, Glyoxysomal (rxn35247_c), EC 3.1.3.18
   2-Phosphoglycolate + H2O => Phosphate + Glycolate  (cytosol)
   Genes: nmn:NMCC_1390 or nla:NLA_17730 or mbry:B1812_12075

8. CAT (rxn31381_c), EC 1.11.1.21, 1.11.1.6
   2 H2O2 => 2 H2O + O2  (cytosol)
   Genes: nmp:NMBB_0235